acAMD-5 (celawson87/reverseEcology): Inositol phosphate metabolism
Organism: an organism or community that the file does not name
3 reactions and 3 genes.
The model file names no subsystems; reactions are grouped by the subsystem or pathway that their identifiers have in BiGG, VMH, KEGG or MetaCyc, so a group may be only a fragment of its pathway.

- 2-Inosose → H2O + DKDI in the cytosol. 2,4,6/3,5-Pentahydroxycyclohexanone hydro-lyase (EC 4.2.1.44), encoded by acAMD-5_CDS_718.
- H2O + DKDI → H+ + 5-Deoxy glucuronic acid in the cytosol. rxn12147 (EC 3.7.1.-, 3.7.1.22), encoded by acAMD-5_CDS_966.
- 5-Deoxy glucuronic acid ⇌ DKH in the cytosol. rxn12146 (EC 5.3.1.-), encoded by acAMD-5_CDS_715.

Genes: acAMD-5_CDS_966, acAMD-5_CDS_718, acAMD-5_CDS_715